O-glycan degradation in Escherichia coli DEC11D
Subsystem of AGORA2 Escherichia coli DEC11D, a genome-scale metabolic model of Escherichia coli DEC11D, version 2.01. It holds 5 reactions and 3 genes.

- CMP-N-acetyl-beta-neuraminate(2-) + ganglioside GM1 ⇌ CMP + GD1b + H+ in the cytosol. GD1b synthase, encoded by BE97_RS20615 or WP_000347235.1.
- N-Acetyl-D-galactosaminyl-1,4-beta-N-acetylneuraminyl-2,3-alpha-D- galactosyl-1,4-beta-D-glucosylceramide + CMP-N-acetyl-beta-neuraminate(2-) ⇌ CMP + GD2 + H+ in the cytosol. GD2 synthase, encoded by BE97_RS20615 or WP_000347235.1.
- CMP-N-acetyl-beta-neuraminate(2-) + GT1a ⇌ CMP + GQ1 + H+ in the cytosol. GQ1 synthase, encoded by BE97_RS20615 or WP_000347235.1.
- CMP-N-acetyl-beta-neuraminate(2-) + N-acetylneuraminosyl-D-galactosyl-N-acetyl-D-galactosaminyl-(N-acetylneuraminosyl)-D-galactosyl-D-glucosylceramide dianion ⇌ CMP + GT1b + H+ in the cytosol. GT1b synthase, encoded by WP_000347235.1 or BE97_RS20615.
- GT1b + H2O → N-acetylneuraminate + GD1b in the cytosol. Sialidase, Cytosol (Neu2), encoded by WP_000871517.1.

Genes: BE97_RS20615, WP_000347235.1, WP_000871517.1